filtered-Reactions.tbl (DriesClose/Validation-PaRMMoSaHN): pyrimidine ribonucleosides salvage I
Organism: an organism or community that the file does not name
19 reactions and 1 gene.

reaction | equation | compartment | EC | gene rule | PMID
ATP:cytidine 5'-phosphotransferase | ATP + Cytidine => H+ + ADP + CMP | cytosol | 2.7.1.48 | EGBHEG_21690 | -
UTP:cytidine 5'-phosphotransferase | UTP + Cytidine => H+ + UDP + CMP | cytosol | 2.7.1.48 | EGBHEG_21690 | -
GTP:cytidine 5'-phosphotransferase | GTP + Cytidine => H+ + GDP + CMP | cytosol | 2.7.1.48 | EGBHEG_21690 | -
ITP:cytidine 5'-phosphotransferase | Cytidine + ITP => H+ + CMP + IDP | cytosol | 2.7.1.48 | EGBHEG_21690 | -
ATP:uridine 5'-phosphotransferase | ATP + Uridine => H+ + ADP + UMP | cytosol | 2.7.1.48 | EGBHEG_21690 | -
UTP:uridine 5'-phosphotransferase | UTP + Uridine => H+ + UDP + UMP | cytosol | 2.7.1.48 | EGBHEG_21690 | -
GTP:uridine 5'-phosphotransferase | GTP + Uridine => H+ + UMP + GDP | cytosol | 2.7.1.48 | EGBHEG_21690 | -
ITP:uridine 5'-phosphotransferase | ITP + Uridine => H+ + UMP + IDP | cytosol | 2.7.1.48 | EGBHEG_21690 | -
dATP:cytidine 5'-phosphotransferase | Cytidine + dATP => H+ + CMP + dADP | cytosol | 2.7.1.48 | EGBHEG_21690 | -
dATP:uridine 5'-phosphotransferase | Uridine + dATP => H+ + UMP + dADP | cytosol | 2.7.1.48 | EGBHEG_21690 | -
dGTP:uridine 5'-phosphotransferase | Uridine + dGTP => H+ + UMP + dGDP | cytosol | 2.7.1.48 | EGBHEG_21690 | -
dGTP:cytidine 5'-phosphotransferase | Cytidine + dGTP => H+ + CMP + dGDP | cytosol | 2.7.1.48 | EGBHEG_21690 | -
dTTP:cytidine 5'-phosphotransferase | Cytidine + TTP => H+ + CMP + dTDP | cytosol | 2.7.1.48 | EGBHEG_21690 | -
dTTP:uridine 5'-phosphotransferase | Uridine + TTP => H+ + UMP + dTDP | cytosol | 2.7.1.48 | EGBHEG_21690 | -
dCTP:uridine 5'-phosphotransferase | Uridine + dCTP => H+ + UMP + dCDP | cytosol | 2.7.1.48 | EGBHEG_21690 | -
dUTP:uridine 5'-phosphotransferase | Uridine + dUTP => H+ + UMP + dUDP | cytosol | 2.7.1.48 | EGBHEG_21690 | -
dCTP:cytidine 5'-phosphotransferase | Cytidine + dCTP => H+ + CMP + dCDP | cytosol | 2.7.1.48 | EGBHEG_21690 | -
dUTP:cytidine 5'-phosphotransferase | Cytidine + dUTP => H+ + CMP + dUDP | cytosol | 2.7.1.48 | EGBHEG_21690 | -
ATP:5-fluorouridine 5'-phosphotransferase | ATP + 5-Fluorouridine => ADP + 5-Fluorouridine monophosphate | cytosol | 2.7.1.48 | EGBHEG_21690 | -